Novobiocin biosynthesis in Candidatus Carsonella ruddii CE isolate Thao2000
Subsystem of Path2Models BMID000000142126, a genome-scale metabolic model of Candidatus Carsonella ruddii CE isolate Thao2000. It holds 1 reaction and 1 gene.
The model assigns no subsystems; reactions are grouped by the KEGG pathway of their KEGG reaction, so a group may be only a fragment of its pathway. Arrows are two-way because the pipeline did not curate directions.

- 2-oxoglutarate + L-tyrosine zwitterion ⇌ 3-(4-hydroxyphenyl)pyruvate + L-glutamate in the intracellular. L-tyrosine:2-oxoglutarate aminotransferase (EC 2.6.1.1, 2.6.1.5, 2.6.1.57, 2.6.1.9), encoded by A33U_076.